# Cardiolipin Biosynthesis CL(a-13:0/19:0/i-21:0/a-25:0) (SMP0245419)

Organism: Homo sapiens
Category: Metabolite Pathway / Metabolic

## Description
Cardiolipin (CL) is an important component of the inner mitochondrial membrane where it constitutes about 20% of the total lipid composition. It is essential for the optimal function of numerous enzymes that are involved in mitochondrial energy metabolism (Wikipedia). Cardiolipin biosynthesis occurs mainly in the mitochondria, but there also exists an alternative synthesis route for CDP-diacylglycerol that takes place in the endoplasmic reticulum. This second route may supplement this pathway. All membrane-localized enzymes are coloured dark green in the image. First, dihydroxyacetone phosphate (or glycerone phosphate) from glycolysis is used by the cytosolic enzyme glycerol-3-phosphate dehydrogenase [NAD(+)] to synthesize sn-glycerol 3-phosphate. Second, the mitochondrial outer membrane enzyme glycerol-3-phosphate acyltransferase esterifies an acyl-group to the sn-1 position of sn-glycerol 3-phosphate to form 1-acyl-sn-glycerol 3-phosphate (lysophosphatidic acid or LPA). Third, the enzyme 1-acyl-sn-glycerol-3-phosphate acyltransferase converts LPA into phosphatidic acid (PA or 1,2-diacyl-sn-glycerol 3-phosphate) by esterifying an acyl-group to the sn-2 position of the glycerol backbone. PA is then transferred to the inner mitochondrial membrane to continue cardiolipin synthesis. Fourth, magnesium-dependent phosphatidate cytidylyltransferase catalyzes the conversion of PA into CDP-diacylglycerol. Fifth, CDP-diacylglycerol--glycerol-3-phosphate 3-phosphatidyltransferase synthesizes phosphatidylglycerophosphate (PGP). Sixth, phosphatidylglycerophosphatase and protein-tyrosine phosphatase dephosphorylates PGP to form phosphatidylglycerol (PG). Last, cardiolipin synthase catalyzes the synthesis of cardiolipin by transferring a phosphatidyl group from a second CDP-diacylglycerol to PG. It requires a divalent metal cation cofactor.

## Reactions among these elements
1. Dihydroxyacetone phosphate + NADH => Glycerol 3-phosphate + NAD; enzyme: Glycerol-3-phosphate dehydrogenase [NAD(+)], cytoplasmic (GPD1)
2. Anteisotridecanoyl-CoA + Glycerol 3-phosphate => Coenzyme A + LysoPA(a-13:0/0:0); enzyme: Glycerol-3-phosphate acyltransferase (GPAM)

## Proteins
Glycerol-3-phosphate dehydrogenase [NAD(+)], cytoplasmic (GPD1, P21695); 1-Acyl-sn-glycerol-3-phosphate acyltransferase epsilon (AGPAT5, Q9NUQ2); Phosphatidate cytidylyltransferase 2 (CDS2, O95674); CDP-diacylglycerol--glycerol-3-phosphate 3-phosphatidyltransferase, mitochondrial (PGS1, Q32NB8); Phosphatidylglycerophosphatase and protein-tyrosine phosphatase 1 (PTPMT1, Q8WUK0); Cardiolipin synthase (CRLS1, Q9UJA2); Glycerol-3-phosphate acyltransferase

## Genes in the diagram
GPAM

## Metabolites
Anteisotridecanoyl-CoA; CDP-DG(i-21:0/a-25:0); Coenzyme A; Cytidine monophosphate; Cytidine triphosphate; Dihydroxyacetone phosphate; Glycerol 3-phosphate; Hydrogen Ion; LysoPA(a-13:0/0:0); NAD; NADH; Nonadecanoyl-CoA; PG(16:0/16:0); Phosphate; Pyrophosphate; Water

## References
PMID 16678169, PMID 21173190, PMID 22409430, PMID 18238778, PMID 16460752, PMID 24549054, PMID 7772607, PMID 14702039, PMID 17974005